One subsystem of EMBL GEMs Enhydrobacter aerosaccus ATCC 27094, a genome-scale metabolic model of Enhydrobacter aerosaccus ATCC 27094: 3 reactions and 8 genes.
The model file names no subsystems; reactions are grouped by the subsystem or pathway that their identifiers have in BiGG, VMH, KEGG or MetaCyc, so a group may be only a fragment of its pathway.

- ATP + Coenzyme A + Propionate (n-C3:0) → AMP + Propanoyl-CoA + Diphosphate in the cytosol. Acetyl-CoA synthase (propionate) (EC 6.2.1.17), encoded by WP_085932581.1 or WP_085932650.1 or WP_085935811.1.
- ATP + Bicarbonate + Propanoyl-CoA → ADP + H+ + (S)-Methylmalonyl-CoA + Phosphate in the cytosol. Propionyl-CoA carboxylase (EC 6.4.1.3), encoded by (WP_085932290.1 and WP_085935825.1) or (WP_085933951.1 and WP_085935849.1).
- Coenzyme A + Nicotinamide adenine dinucleotide + (S)-Methylmalonate semialdehyde → CO2 + Nicotinamide adenine dinucleotide - reduced + Propanoyl-CoA in the cytosol. (S)-Methylmalonate semialdehyde:NAD+ oxidoreductase (CoA-propanoylating) (EC 1.2.1.27), encoded by WP_085933744.1.

Genes: WP_085932581.1, WP_085932650.1, WP_085935811.1, WP_085933744.1, WP_085932290.1, WP_085935825.1, WP_085933951.1, WP_085935849.1

Subsystem: Propanoate metabolism